One subsystem of AGORA2 Staphylococcus epidermidis VCU109, a genome-scale metabolic model of Staphylococcus epidermidis VCU109, version 2.01: 32 reactions and 34 genes.

reaction | equation | compartment | EC | gene rule | PMID
alcophosphamide:NAD+ oxidoreductase | Aldophosphamide + H+ + NADH <=> Alcophosphamide + NAD+ | cytosol | - | SEVCU107_RS08690 or WP_001829310.1 or SEVCU107_RS03210 or SEVCU107_RS10615 or WP_002470719.1 or EQW00_RS02195 [WP_002456033.1] | -
benzene-1,4-dicarboxylate, NADH:oxygen oxidoreductase | 1,4-Benzenedicarboxylic acid + H+ + NADH + O2 => (3S,4R)-3,4-Dihydroxycyclohexa-1,5-diene-1,4-dicarboxylate + NAD+ | cytosol | - | EQW00_RS10435 [WP_001832143.1] | -
2-carboxybenzaldehyde dehydrogenase | H2O + NAD+ + o-Formylbenzoic acid <=> 2 H+ + NADH + Phthalate | cytosol | - | WP_002439689.1 or SEVCU107_RS02490 | -
Acetyl-CoA:chloramphenicol O3-acetyltransferase | Acetyl-CoA + Chloramphenicol <=> Chloramphenicol 3-acetate + CoA | cytosol | - | SEVCU107_RS10510 or metX [WP_002437318.1] | -
cis-3-Chloro-2-propene-1-ol:NAD+ oxidoreductase | cis-3-Chloro-2-propene-1-ol + NAD+ <=> cis-3-Chloroallyl aldehyde + H+ + NADH | cytosol | - | SEVCU107_RS08690 or WP_001829310.1 or SEVCU107_RS03210 or EQW00_RS02195 [WP_002456033.1] or SEVCU107_RS10615 or WP_002470719.1 | -
Cyromazine hydrolase | Cyclopropylmelamine + H2O + H+ <=> N-Cyclopropylammeline + Ammonium | cytosol | - | SEVCU107_RS05150 | -
N-Cyclopropylammeline Hydrolase | N-Cyclopropylammeline + H2O + H+ <=> N-Cyclopropylammelide + Ammonium | cytosol | - | SEVCU107_RS05150 | -
N-Cyclopropylammelide Hydrolase | N-Cyclopropylammelide + H2O + H+ <=> Cyanuric acid + Cyclopropylamine | cytosol | - | SEVCU107_RS05150 | -
Malonyl-CoA:3,4-dichloroaniline N-malonyltransferase | 3,4-Dichloroaniline + Malonyl-CoA <=> N-(3,4-Dichlorophenyl)-malonamate + CoA | cytosol | - | SEVCU107_RS00970 or EQW00_RS01395 [WP_001829426.1] | -
Dichloromethane chloride-lyase (chloride-hydrolysing) | Dichloromethane + H2O <=> 2 Hydrochloric Acid + formaldehyde | cytosol | - | SEVCU107_RS00320 or EQW00_RS09200 [WP_002456102.1] | -
formaldehyde:NAD+ oxidoreductase (mycothiol-formylating) | formaldehyde + Mycothiol + NAD+ <=> H+ + NADH + S-Formylmycothiol | cytosol | - | WP_002439689.1 or SEVCU107_RS02490 | -
5,6-dihydro-5-fluorouracil amidohydrolase | 5,6-Dihydro-5-fluorouracil + H2O <=> alpha-Fluoro-beta-ureidopropionic acid + H+ | cytosol | - | SEVCU107_RS01920 | -
5-deoxy-5-fluorocytidine aminohydrolase | 5-Deoxy-5-fluorocytidine + H2O + H+ <=> 5-Deoxy-5-fluorouridine + Ammonium | cytosol | - | SEVCU107_RS04215 | -
ATP:5-fluorodeoxyuridine 5-phosphotransferase | 5-Fluorodeoxyuridine + ATP <=> 5-Fluorodeoxyuridine monophosphate + ADP | cytosol | - | cysC [WP_002438013.1] | -
5-fluorouridine monophosphate:diphosphate phospho-alpha-D-ribosyl-transferase | 5-Fluorouracil + H+ + 5-Phospho-alpha-D-ribose 1-diphosphate <=> 5-Fluorouridine monophosphate + Diphosphate | cytosol | - | WP_001831721.1 or SEVCU107_RS04250 | -
ATP:guanidinoethyyl-methyl-phosphate phosphotransferase | ATP + Guanidinoethyl methyl phosphate <=> ADP + H+ + N-Phosphoguanidinoethyl methyl phosphate | cytosol | - | SEVCU107_RS01790 or WP_002456043.1 | -
Trichloroethanol:NAD+ Oxidoreductase | Chloral Hydrate + H+ + NADH => Trichloroethanol + H2O + NAD+ | cytosol | 1.1.1.1 | EQW00_RS02195 [WP_002456033.1] or SEVCU107_RS10615 or WP_002470719.1 or SEVCU107_RS03210 or WP_001829310.1 or SEVCU107_RS08690 | -
4-Hydroxymethylsalicylaldehyde: NAD+ Oxidoreductase | 2-Hydroxy-4-hydroxymethyl-benzaldehyde + H2O + NAD+ <=> 4-Hydroxymethylsalicylate + 2 H+ + NADH | cytosol | - | WP_002439689.1 or SEVCU107_RS02490 | -
1-Hydroxy-2-naphthaldehyde: NAD+ Oxidoreductase | 1-Hydroxy-2-naphthaldehyde + H2O + NAD+ <=> 1-Hydroxy-2-naphthoate + 2 H+ + NADH | cytosol | - | WP_002439689.1 or SEVCU107_RS02490 | -
4-hydroxy-5-phenyltetrahydro-1,3-oxazin-2-one:NAD+ oxidoreductase | 4-Hydroxy-5-phenyltetrahydro-1,3-oxazin-2-one + NAD+ <=> 5-Phenyl-1,3-oxazinane-2,4-dione + H+ + NADH | cytosol | - | SEVCU107_RS08690 or EQW00_RS02195 [WP_002456033.1] or WP_002470719.1 or SEVCU107_RS10615 or SEVCU107_RS03210 or WP_001829310.1 | -
ATP:5-methyldeoxycytidine-5-phosphate phosphotransferase | ATP + Deoxy-5-methylcytidylate <=> 5-Methyldeoxycytidine diphosphate + ADP | cytosol | - | pyrH [WP_002439511.1] | -
3-Methylsalicylaldehyde: NAD+ Oxidoreductase | H2O + 2-Hydroxy-3-methylbenzaldehyde + NAD+ <=> 3-Methylsalicylate + 2 H+ + NADH | cytosol | - | SEVCU107_RS02490 or WP_002439689.1 | -
1-Naphthaldehyde: NAD+ Oxidoreductase | 1-Naphthaldehyde + H2O + NAD+ <=> alpha-Naphthoic acid + 2 H+ + NADH | cytosol | - | WP_002439689.1 or SEVCU107_RS02490 | -
2-Naphthaldehyde: NAD+ Oxidoreductase | 2-Naphthaldehyde + H2O + NAD+ <=> beta-Naphthoic acid + 2 H+ + NADH | cytosol | - | WP_002439689.1 or SEVCU107_RS02490 | -
Penicillin hydrolase | H2O + Penicillin <=> H+ + Penicilloic acid | cytosol | - | SEVCU107_RS01920 | -
Pentanamide amidohydrolase | H2O + Pentanamide <=> Valeric Acid + Ammonium | cytosol | - | pxpB [WP_001831296.1] or EQW00_RS06230 [WP_001832780.1] or EQW00_RS10180 [WP_001830356.1] or WP_002438888.1 | -
Penicillin G Hydrolase | H2O + Penicillin G => Benzylpenicilloic acid + H+ | cytosol | - | SEVCU107_RS01920 | -
2-phenyl-1,3-propanediol monocarbamate:NAD+ oxidoreductase | 2-Phenyl-1,3-propanediol monocarbamate + NAD+ <=> 3-Carbamoyl-2-phenylpropionaldehyde + H+ + NADH | cytosol | - | WP_002470719.1 or SEVCU107_RS10615 or EQW00_RS02195 [WP_002456033.1] or WP_001829310.1 or SEVCU107_RS03210 or SEVCU107_RS08690 | -
ATP:streptomycin 6-phosphotransferase | ATP + Streptomycin <=> ADP + Streptomycin 6-phosphate | cytosol | - | SEVCU107_RS04045 or SEVCU107_RS04050 | -
trans-3-Chloro-2-propene-1-ol:NAD+ oxidoreductase | NAD+ + trans-3-Chloro-2-propene-1-ol <=> H+ + NADH + trans-3-Chloroallyl aldehyde | cytosol | - | SEVCU107_RS08690 or EQW00_RS02195 [WP_002456033.1] or SEVCU107_RS10615 or WP_002470719.1 or SEVCU107_RS03210 or WP_001829310.1 | -
6-thioinosine 5-monophosphate:NAD+ oxidoreductase | 6-Thioinosine 5-monophosphate + H2O + NAD+ <=> 6-Thioxanthine 5-monophosphate + H+ + NADH | cytosol | - | guaB [WP_001829407.1] | -
ATP:viomycin O-phosphotransferase | ATP + Viomycin <=> ADP + H+ + O-Phosphoviomycin | cytosol | - | WP_001830377.1 or WP_002440082.1 or SEVCU107_RS05245 | -

Subsystem: Xenobiotics metabolism